# Lysine degradation - Bacillus subtilis subsp. subtilis OH 131.1
KEGG pathway bsus00310
Organism: Bacillus subtilis subsp. subtilis OH 131.1 (Prokaryotes > Bacteria > Bacilli > Bacillus)
Projected from a reference pathway through KEGG orthologs, so not all of it need apply to this organism.
Class: Metabolism > Amino acid metabolism

Reactions:
  5-Aminopentanoate <=> 5-Oxopentanoate. 5-Aminopentanoate + 2-Oxoglutarate <=> 5-Oxopentanoate + L-Glutamate (R02274, EC 2.6.1.48). Catalysed by 4-aminobutyrate aminotransferase / (S)-3-amino-2-methylpropionate transaminase / 5-aminovalerate transaminase: Q433_02320.
  5-Oxopentanoate <=> Glutarate. 5-Oxopentanoate + NAD+ + H2O <=> Glutarate + NADH + H+ (R02401, EC 1.2.1.20). Catalysed by succinate-semialdehyde dehydrogenase / glutarate-semialdehyde dehydrogenase: gabD (Q433_02325).
  Acetoacetyl-CoA => Acetyl-CoA. 2 Acetyl-CoA <=> CoA + Acetoacetyl-CoA (R00238, EC 2.3.1.9). Catalysed by acetyl-CoA C-acetyltransferase: Q433_05860, Q433_13210.
  L-Lysine <=> D-Lysine (R00460, EC 5.1.1.10). Catalysed by amino-acid racemase: Q433_18855.
  [Dihydrolipoyllysine-residue succinyltransferase] S-glutaryldihydrolipoyllysine => Glutaryl-CoA. Glutaryl-CoA + Enzyme N6-(dihydrolipoyl)lysine <=> CoA + [Dihydrolipoyllysine-residue succinyltransferase] S-glutaryldihydrolipoyllysine (R02571, EC 2.3.1.61). Catalysed by 2-oxoglutarate dehydrogenase E2 component (dihydrolipoamide succinyltransferase): Q433_11525.
  Enzyme N6-(dihydrolipoyl)lysine => Enzyme N6-(lipoyl)lysine. Enzyme N6-(dihydrolipoyl)lysine + NAD+ <=> Enzyme N6-(lipoyl)lysine + NADH + H+ (R07618, EC 1.8.1.4). Catalysed by dihydrolipoyl dehydrogenase: acoL (Q433_04560), Q433_08365, Q433_13155.
  L-Lysine <=> (3S)-3,6-Diaminohexanoate (R00461, EC 5.4.3.2). Catalysed by lysine 2,3-aminomutase: Q433_11725.
  Acetoacetate + Butanoyl-CoA => Acetoacetyl-CoA. Butanoyl-CoA + Acetoacetate <=> Butanoic acid + Acetoacetyl-CoA (R01365, EC 2.8.3.9). Catalysed by acetate CoA/acetoacetate CoA-transferase alpha subunit: Q433_11745; acetate CoA/acetoacetate CoA-transferase beta subunit: Q433_11740.
  D-Lysine <=> 6-Amino-2-oxohexanoate. D-Lysine + 2-Oxo acid <=> 6-Amino-2-oxohexanoate + D-Amino acid (R02851, EC 2.6.1.21). Catalysed by D-alanine transaminase: Q433_05470.
  4-Trimethylammoniobutanal => 4-Trimethylammoniobutanoate. 4-Trimethylammoniobutanal + NAD+ + H2O <=> 4-Trimethylammoniobutanoate + NADH + H+ (R03283, EC 1.2.1.3). Catalysed by aldehyde dehydrogenase (NAD+): Q433_11500, Q433_20915, Q433_21395, Q433_22000.

Compounds on the reference map, across all species:
Acetyl-CoA; 2-Oxoglutarate; Glycine; Succinate; L-Lysine; Thiamin diphosphate; Butanoyl-CoA; Acetoacetate; 2-Oxoadipate; Acetoacetyl-CoA; L-Pipecolate; 5-Aminopentanoate; N6-(L-1,3-Dicarboxypropyl)-L-lysine; (S)-2,3,4,5-Tetrahydropyridine-2-carboxylate; Carnitine; Glutarate; Glutaryl-CoA; D-Lysine; Crotonoyl-CoA; L-2-Aminoadipate; 5-Aminopentanamide; (R)-2-Hydroxyglutarate; (3S)-3,6-Diaminohexanoate; (S)-3-Hydroxybutanoyl-CoA; 4-Trimethylammoniobutanal; 4-Trimethylammoniobutanoate; (3S,5S)-3,5-Diaminohexanoate; Procollagen 5-hydroxy-L-lysine; (3S)-3-Hydroxy-N6,N6,N6-trimethyl-L-lysine; Cadaverine; Protein lysine; N6-Acetyl-L-lysine; 5-Acetamidopentanoate; (S)-2-Hydroxyglutarate; 6-Amino-2-oxohexanoate; 5-Oxopentanoate; 5-Phosphooxy-L-lysine; (S)-5-Amino-3-oxohexanoic acid; N6,N6,N6-Trimethyl-L-lysine; D-Lysopine; L-2-Aminoadipate 6-semialdehyde; Delta1-Piperideine-2-carboxylate; 5-(D-Galactosyloxy)-L-lysine-procollagen; (2R,5S)-2,5-Diaminohexanoate; L-3-Aminobutyryl-CoA; Protein N6-methyl-L-lysine; Protein N6,N6-dimethyl-L-lysine; Protein N6,N6,N6-trimethyl-L-lysine; 6-Acetamido-2-oxohexanoate; 2-Amino-5-oxohexanoate; [Dihydrolipoyllysine-residue succinyltransferase] S-glutaryldihydrolipoyllysine; 5-Aminopentanal; Enzyme N6-(lipoyl)lysine; Enzyme N6-(dihydrolipoyl)lysine; L-Hydroxylysine; 4-Carboxy-1-hydroxybutyryl-ThPP

Related pathways:
  Citrate cycle (TCA cycle); Lysine biosynthesis; Penicillin and cephalosporin biosynthesis; Biotin metabolism
